Starch and sucrose metabolism in Bacteroides stercoris ATCC 43183
Subsystem of 449673.7 (emmamglass/ProbioticsAndWomensHealth), a genome-scale metabolic model of Bacteroides stercoris ATCC 43183. It holds 13 reactions and 25 genes.
The model file names no subsystems; reactions are grouped by the subsystem or pathway that their identifiers have in BiGG, VMH, KEGG or MetaCyc, so a group may be only a fragment of its pathway.
Gene identifiers with a prefix, such as bis:DXK01_002960, appear to be sequence matches in KEGG and can belong to other species.

reaction | equation | compartment | EC | gene rule | PMID
D-Glucoside glucohydrolase | D-Glucoside + H2O ⇌ D-Glucose + ROH | cytosol | 3.2.1.21 | bis:DXK01_002960 or fnk:E1750_16920 or bun:Bun01g_04130 or bun:Bun01g_36040 or bvs:BARVI_10635 or bun:Bun01g_16400 | -
Alpha,Alpha-Trehalase (Vacuolar) | TRHL + H2O ⇌ 2 D-Glucose | cytosol | 3.2.1.28 | ruf:TH63_10370 | -
Cellobiose Glucohydrolase | CELB + H2O ⇌ 2 beta-D-Glucose | cytosol | 3.2.1.21 | bis:DXK01_002960 or fnk:E1750_16920 or bun:Bun01g_04130 or bun:Bun01g_36040 or bvs:BARVI_10635 or bun:Bun01g_16400 | -
R06088 | H2O + Sucrose ⇌ FRUCTOSE + ALPHA-D-GLUCOSE | cytosol | 3.2.1.20, 3.2.1.26, 3.2.1.48 | gwc:GWCH70_0704 or bcel:BcellWH2_04264 or bcel:BcellWH2_01342 | -
maltose glucohydrolase | Maltose + H2O ⇌ 2 ALPHA-D-GLUCOSE | cytosol | 3.2.1.20 | gwc:GWCH70_0704 or bcel:BcellWH2_04264 | -
Maltose:phosphate 1-beta-D-glucosyltransferase | beta-D-Glucose 1-phosphate + ALPHA-D-GLUCOSE → Phosphate + Maltose | cytosol | 2.4.1.8 | bun:Bun01g_19130 | -
Maltose alpha-D-glucosylmutase | Maltose ⇌ TRHL | cytosol | 5.4.99.16 | ash:AL1_07890 | -
Hexokinase | ATP + FRUCTOSE ⇌ ADP + H+ + 6-O-phosphonato-beta-D-fructofuranose | cytosol | 2.7.1.1, 2.7.1.4 | bme:BMEI1779 or bun:Bun01g_18200 or bhl:Bache_0616 | -
beta-D-Glucose 1-phosphate 1,6-phosphomutase | beta-D-Glucose 1-phosphate ⇌ beta-D-Glucose 6-phosphate | cytosol | 5.4.2.6 | bzg:C4H11_02055 or dys:G7050_16085 | -
1,4-alpha-D-Glucan:orthophosphate alpha-D-glucosyltransferase | Amylose + Glucose-1-phosphate ⇌ Starch + Phosphate | cytosol | 2.4.1.1 | parc:CI960_00595 or ttz:FHG85_03040 or bcel:BcellWH2_01613 or bun:Bun01g_19490 or bun:Bun01g_29820 | -
Beta-Fructofuranosidase | 6-Phosphosucrose + H2O ⇌ D-glucose-6-phosphate + D-Fructose | cytosol | 3.2.1.26 | bcel:BcellWH2_01342 | -
Udp-Glucuronate Decarboxylase | H+ + UDPglucuronate → UDP-xylose + CO2 | cytosol | 4.1.1.35 | bun:Bun01g_25070 | -
UDP glucuronic epimerase | UDPglucuronate ⇌ UDPgalacturonate | cytosol | 5.1.3.6 | deo:CAY53_10930 or bth:BT_1342 | -

Genes: bis:DXK01_002960, fnk:E1750_16920, bun:Bun01g_04130, bun:Bun01g_36040, bvs:BARVI_10635, bun:Bun01g_16400, gwc:GWCH70_0704, bcel:BcellWH2_04264, bcel:BcellWH2_01342, bzg:C4H11_02055, dys:G7050_16085, ruf:TH63_10370, parc:CI960_00595, ttz:FHG85_03040, bcel:BcellWH2_01613, bun:Bun01g_19490, bun:Bun01g_29820, bun:Bun01g_19130, bme:BMEI1779, bun:Bun01g_18200, bhl:Bache_0616, ash:AL1_07890, bun:Bun01g_25070, deo:CAY53_10930, bth:BT_1342